KDO2-Lipid A biosynthesis in Vibrio cholerae O1 biovar El Tor str. N16961
Subsystem of Vibrio cholerae O1 biovar eltor str. N16961 SEED model (ModelSEED/ProjectNotebooks), a genome-scale metabolic model of Vibrio cholerae O1 biovar El Tor str. N16961. It holds 14 reactions and 13 genes.

1. (R)-3-Hydroxytetradecanoly-[acyl-carrier-protein]:UDP-N-acetyl-, EC 2.3.1.129
   UDP-N-acetylglucosamine + HMA => UDP-3-O-(beta-hydroxymyristoyl)-N-acetylglucosamine + ACP  (cytosol)
   Genes: peg.2220

2. UDP-3-O-acetylglucosamine deacetylase, EC 3.5.1.-
   H2O + UDP-3-O-(beta-hydroxymyristoyl)-N-acetylglucosamine <=> Acetate + UDP-3-O-(beta-hydroxymyristoyl)-D-glucosamine  (cytosol)
   Genes: peg.2367

3. UDP-3-O-(3-hydroxymyristoyl)glucosamine acyltransferase, EC 2.3.1.-
   UDP-3-O-(beta-hydroxymyristoyl)-D-glucosamine + HMA => H+ + UDP-2,3-bis(3-hydroxytetradecanoyl)glucosamine + ACP  (cytosol)
   Genes: peg.2222

4. UDP-2,3-bis(3-hydroxytetradecanoyl)-beta-D-glucosamine:2,3-bis-(3-, EC 2.4.1.182
   UDP-2,3-bis(3-hydroxytetradecanoyl)glucosamine + Lipid X <=> UDP + Lipid A disaccharide  (cytosol)
   Genes: peg.2219

5. ATP:2,3,2',3'-tetrakis(3-hydroxytetradecanoyl)-D-glucosaminyl-beta-, EC 2.7.1.130
   ATP + Lipid A disaccharide <=> ADP + Lipid IV(A)  (cytosol)
   Genes: peg.1852

6. 3-deoxy-D-manno-octulosonic acid transferase, EC 2.-.-.-
   CMP-KDO + Lipid IV(A) <=> CMP + KDO-lipid IV(A)  (cytosol)
   Genes: peg.231

7. 3-deoxy-D-manno-octulosonic acid transferase, EC 2.-.-.-
   CMP-KDO + KDO-lipid IV(A) <=> CMP + kdo2-lipid iva  (cytosol)
   Genes: peg.231

8. Endotoxin Synthesis (lauroyl transferase), EC 2.3.1.-
   kdo2-lipid iva + Dodecanoyl-ACP => Lauroyl-KDO2-lipid IV(A) + ACP  (cytosol)
   Genes: peg.4267

9. Endotoxin Synthesis (myristoyl transferase), EC 2.3.1.-
   Lauroyl-KDO2-lipid IV(A) + Myristoyl-ACP => kdo2-lipid a + ACP  (cytosol)
   Genes: peg.210

10. UDP-2,3-bis(3-hydroxytetradecanoyl)glucosamine diphosphatase, EC 3.6.1.-
   H2O + UDP-2,3-bis(3-hydroxytetradecanoyl)glucosamine => UMP + Lipid X  (cytosol)
   Genes: peg.1825

11. 2-Dehydro-3-deoxy-D-octonate-8-phosphate, EC 2.5.1.55
   H2O + Phosphoenolpyruvate + D-Arabinose5-phosphate => Phosphate + H+ + 3-Deoxy-D-manno-octulosonate8-phosphate  (cytosol)
   Genes: peg.2147

12. 3-Deoxy-D-manno-octulosonate-8-phosphate 8-phosphohydrolase, EC 3.1.3.45
   H2O + 3-Deoxy-D-manno-octulosonate8-phosphate => Phosphate + H+ + KDO  (cytosol)
   Genes: peg.2494

13. CTP:3-deoxy-D-manno-octulosonate cytidylyltransferase, EC 2.7.7.38
   CTP + KDO => PPi + CMP-KDO  (cytosol)
   Genes: peg.1850

14. D-Arabinose-5-phosphate ketol-isomerase, EC 5.3.1.13
   D-Arabinose5-phosphate <=> D-Ribulose5-phosphate  (cytosol)
   Genes: peg.2493

Genes: peg.2220, peg.2147, peg.231, peg.2494, peg.210, peg.2367, peg.2219, peg.1825, peg.4267, peg.1852, peg.1850, peg.2493, peg.2222